A KEGG organism pathway
Organism: Bacillus sp. JS (Prokaryotes > Bacteria > Bacilli > Bacillus)
The steps and any description are KEGG's general ones. This genome's genes are matched to them by orthology.

Reaction sequence 1 (genes listed for only part of it):
Step 1: L-Glutamate => 4-Aminobutanoate. Reaction R00261. No gene is listed for this step.
Step 2: 4-Aminobutanoate <=> Succinate semialdehyde. 4-Aminobutanoate + 2-Oxoglutarate <=> Succinate semialdehyde + L-Glutamate (R01648, EC 2.6.1.19). Catalysed by 4-aminobutyrate aminotransferase / (S)-3-amino-2-methylpropionate transaminase / 5-aminovalerate transaminase: MY9_0406.
Step 3: Succinate semialdehyde => Succinate. Succinate semialdehyde + NAD+ + H2O <=> Succinate + NADH + H+ (R00713, EC 1.2.1.16). Catalysed by succinate-semialdehyde dehydrogenase / glutarate-semialdehyde dehydrogenase: MY9_0407. Alternatively: Succinate semialdehyde + NADP+ + H2O <=> Succinate + NADPH + H+ (R00714, EC 1.2.1.16, 1.2.1.79). Catalysed by succinate-semialdehyde dehydrogenase / glutarate-semialdehyde dehydrogenase: MY9_0407.

Reaction sequence 2 (genes listed for only part of it):
Step 1: Acetyl-CoA <=> Acetoacetyl-CoA. 2 Acetyl-CoA <=> CoA + Acetoacetyl-CoA (R00238, EC 2.3.1.9). Catalysed by acetyl-CoA C-acetyltransferase: MY9_1137, MY9_2435.
Step 2: Acetoacetyl-CoA + Acetyl-CoA => (S)-3-Hydroxy-3-methylglutaryl-CoA. Reaction R01978. No gene is listed for this step.
Step 3: (S)-3-Hydroxy-3-methylglutaryl-CoA => Acetoacetate + Acetyl-CoA. (S)-3-Hydroxy-3-methylglutaryl-CoA <=> Acetyl-CoA + Acetoacetate (R01360, EC 4.1.3.4). Catalysed by hydroxymethylglutaryl-CoA lyase: MY9_1990.
Step 4: Acetoacetate <=> (R)-3-Hydroxybutanoate. (R)-3-Hydroxybutanoate + NAD+ <=> Acetoacetate + NADH + H+ (R01361, EC 1.1.1.30). Catalysed by 3-hydroxybutyrate dehydrogenase: MY9_4013.
Step 5: From the product of step 3: Acetoacetate => Acetone. Reaction R01366. No gene is listed for this step.

Further reactions:
Acetoacetate <=> Acetoacetyl-CoA. Succinyl-CoA + Acetoacetate <=> Succinate + Acetoacetyl-CoA (R00410, EC 2.8.3.5). Catalysed by 3-oxoacid CoA-transferase subunit A: MY9_4015; 3-oxoacid CoA-transferase subunit B: MY9_4014.
Acetoacetyl-CoA <=> Acetoacetate. Acetoacetyl-CoA + Acetate <=> Acetoacetate + Acetyl-CoA (R01359, EC 2.8.3.8). Catalysed by acetate CoA/acetoacetate CoA-transferase alpha subunit: MY9_2161; acetate CoA/acetoacetate CoA-transferase beta subunit: MY9_2160.
Succinate <=> Fumarate. Quinone + Succinate <=> Hydroquinone + Fumarate (R02164, EC 1.3.5.1). Catalysed by succinate dehydrogenase flavoprotein subunit: MY9_2835; succinate dehydrogenase iron-sulfur subunit: MY9_2834; succinate dehydrogenase cytochrome b subunit: MY9_2836.
(R)-Malate <=> Pyruvate. (R)-Malate + NAD+ <=> Pyruvate + CO2 + NADH + H+ (R00215, EC 1.1.1.83). Catalysed by tartrate dehydrogenase/decarboxylase / D-malate dehydrogenase: MY9_0417.
Pyruvate => (S)-2-Acetolactate. (S)-2-Acetolactate + CO2 <=> 2 Pyruvate (R00226, EC 2.2.1.6). Catalysed by acetolactate synthase I/II/III large subunit: MY9_3660, MY9_2817; acetolactate synthase I/III small subunit: MY9_2816.
(S)-2-Acetolactate => (R)-Acetoin. (S)-2-Acetolactate <=> (R)-Acetoin + CO2 (R02948, EC 4.1.1.5). Catalysed by acetolactate decarboxylase: MY9_3659.
(R)-Acetoin <=> (R,R)-Butane-2,3-diol. (R,R)-Butane-2,3-diol + NAD+ <=> (R)-Acetoin + NADH + H+ (R02946, EC 1.1.1.4). Catalysed by (R,R)-butanediol dehydrogenase / meso-butanediol dehydrogenase / diacetyl reductase: MY9_0695, MY9_0162.
Diacetyl => (R)-Acetoin. (R)-Acetoin + NAD+ <=> Diacetyl + NADH + H+ (R02855, EC 1.1.1.303). Catalysed by (R,R)-butanediol dehydrogenase / meso-butanediol dehydrogenase / diacetyl reductase: MY9_0695, MY9_0162.
Butanoyl-CoA <=> Butanoylphosphate. Butanoyl-CoA + Orthophosphate <=> CoA + Butanoylphosphate (R01174, EC 2.3.1.19). Catalysed by phosphate butyryltransferase: MY9_2427.
Butanoyl-CoA => Crotonoyl-CoA. Butanoyl-CoA + FAD <=> FADH2 + Crotonoyl-CoA (R01175, EC 1.3.8.1). Catalysed by butyryl-CoA dehydrogenase: MY9_3801.
Butanoyl-CoA <=> Butanoic acid. Butanoyl-CoA + Acetate <=> Butanoic acid + Acetyl-CoA (R01179, EC 2.8.3.8). Catalysed by acetate CoA/acetoacetate CoA-transferase alpha subunit: MY9_2161; acetate CoA/acetoacetate CoA-transferase beta subunit: MY9_2160.
Butanoic acid <=> Butanoylphosphate. ATP + Butanoic acid <=> ADP + Butanoylphosphate (R01688, EC 2.7.2.7). Catalysed by butyrate kinase: MY9_2425.
Crotonoyl-CoA <=> (S)-3-Hydroxybutanoyl-CoA. (S)-3-Hydroxybutanoyl-CoA <=> Crotonoyl-CoA + H2O (R03026, EC 4.2.1.150). Catalysed by short-chain-enoyl-CoA hydratase: MY9_1989.
(S)-3-Hydroxybutanoyl-CoA <=> Acetoacetyl-CoA. (S)-3-Hydroxybutanoyl-CoA + NAD+ <=> Acetoacetyl-CoA + NADH + H+ (R01975, EC 1.1.1.35). Catalysed by 3-hydroxyacyl-CoA dehydrogenase: MY9_3322.
(S)-3-Hydroxybutanoyl-CoA <=> Acetoacetyl-CoA. (S)-3-Hydroxybutanoyl-CoA + NADP+ <=> Acetoacetyl-CoA + NADPH + H+ (R01976, EC 1.1.1.157). Catalysed by 3-hydroxybutyryl-CoA dehydrogenase: MY9_0745, MY9_2434.
meso-2,3-Butanediol <=> (S)-Acetoin. meso-2,3-Butanediol + NAD+ <=> (S)-Acetoin + NADH + H+ (R10504, EC 1.1.1.-). Catalysed by (R,R)-butanediol dehydrogenase / meso-butanediol dehydrogenase / diacetyl reductase: MY9_0695, MY9_0162.

Compounds on the reference map, across all species:
Pyruvate; Acetyl-CoA; L-Glutamate; 2-Oxoglutarate; Succinate; Succinyl-CoA; Fumarate; Methanol; Butanoyl-CoA; Acetoacetate; Acetone; Succinate semialdehyde; Butanoic acid; Acetoacetyl-CoA; 4-Aminobutanoate; (S)-3-Hydroxy-3-methylglutaryl-CoA; (R)-Malate; Diacetyl; (R)-Acetoin; Crotonoyl-CoA; 4-Hydroxybutanoic acid; (R)-3-Hydroxybutanoate; (S)-3-Hydroxybutanoyl-CoA; Maleic acid; Butanal; (S)-Acetoin; Propan-2-ol; Vinylacetyl-CoA; Glutaconyl-1-CoA; Butanoylphosphate; 2-Hydroxyglutarate; (R,R)-Butane-2,3-diol; (S,S)-Butane-2,3-diol; 2-Hydroxyglutaryl-CoA; (R)-3-Hydroxybutanoyl-CoA; (R)-3-((R)-3-Hydroxybutanoyloxy)butanoate; (S)-2-Acetolactate; 1-Butanol; Poly-beta-hydroxybutyrate; 3-Butynoate; 3-Butyn-1-al; 3-Butyn-1-ol; 4-Hydroxybutyryl-CoA; Methyl acetate; meso-2,3-Butanediol; Propane; Butane

Name of this pathway: Butanoate metabolism - Bacillus sp. JS
KEGG pathway bjs00650
Class: Metabolism > Carbohydrate metabolism

Related pathways:
Glycolysis / Gluconeogenesis; Citrate cycle (TCA cycle); Alanine, aspartate and glutamate metabolism; Arginine and proline metabolism; Pyruvate metabolism; Vitamin B6 metabolism
